Citrate cycle (TCA cycle) in Desulfitobacterium dichloroeliminans LMG P-21439
Subsystem of KBase model GCF_000243135.2, a genome-scale metabolic model of Desulfitobacterium dichloroeliminans LMG P-21439. It holds 6 reactions and 7 genes.
The model file names no subsystems; reactions are grouped by the subsystem or pathway that their identifiers have in BiGG, VMH, KEGG or MetaCyc, so a group may be only a fragment of its pathway.

- NAD + L-Malate <=> NADH + Oxaloacetate + H+ in the cytosol. (S)-malate:NAD+ oxidoreductase (EC 1.1.1.299, 1.1.1.37), encoded by DESDI_RS02445.
- H2O + Acetyl-CoA + Oxaloacetate => CoA + H+ + Citrate in the cytosol. acetyl-CoA:oxaloacetate C-acetyltransferase (thioester-hydrolysing) (EC 2.3.3.1, 2.3.3.16, 2.3.3.3), encoded by DESDI_RS03200.
- ATP + CoA + Succinate <=> ADP + Phosphate + Succinyl-CoA in the cytosol. Succinate:CoA ligase (ADP-forming) (EC 6.2.1.5), encoded by DESDI_RS10405 and DESDI_RS10415.
- L-Malate <=> H2O + Fumarate in the cytosol. (S)-malate hydro-lyase (fumarate-forming) (EC 4.2.1.2), encoded by DESDI_RS15055 and DESDI_RS15060.
- NADP + Isocitrate <=> NADPH + H+ + Oxalosuccinate in the cytosol. Isocitrate:NADP+ oxidoreductase (decarboxylating) (EC 1.1.1.42), encoded by DESDI_RS06125.
- H+ + Oxalosuccinate => CO2 + 2-Oxoglutarate in the cytosol. oxalosuccinate carboxy-lyase (2-oxoglutarate-forming) (EC 1.1.1.42, 4.1.1.-), encoded by DESDI_RS06125.